One subsystem of Serinicoccus-marinus (paromita98/RECONSTRUCTION-OF-GENOME-SCALE-METABOLIC-MODEL), a genome-scale metabolic model of Serinicoccus marinus: 5 reactions and 1 gene.

1. 3-Oxopropanoate:NAD+ oxidoreductase (decarboxylating, CoA-acetylating), EC 1.2.1.18
   NAD + CoA + 3-Oxopropanoate => CO2 + NADH + Acetyl-CoA  (cytosol)

2. 3-Oxopropanoate:NADP+ oxidoreductase (decarboxylating, CoA-acetylating), EC 1.2.1.18
   NADP + CoA + 3-Oxopropanoate => CO2 + NADPH + Acetyl-CoA  (cytosol)

3. 3-oxopropanoate:NADP+ oxidoreductase (CoA-malonylating), EC 1.2.1.18
   NADP + CoA + 3-Oxopropanoate <=> H+ + NADPH + Malonyl-CoA  (cytosol)

4. L-Alanine:3-oxopropanoate aminotransferase, EC 2.6.1.18
   L-Alanine + 3-Oxopropanoate <=> Pyruvate + beta-Alanine  (cytosol)
   Genes: NZ_CP043808_1_1972808_1973866

5. L-Alanine:3-oxopropanoate aminotransferase, EC 2.6.1.18
   L-Alanine + 3-Oxo-2-methylpropanoate <=> Pyruvate + L-3-Amino-isobutyrate  (cytosol)
   Genes: NZ_CP043808_1_1972808_1973866

Subsystem: beta-alanine degradation II